Ascorbate and aldarate metabolism in Cetobacterium somerae ATCC BAA-474
Subsystem of 1319815.3 (emmamglass/ProbioticsAndWomensHealth), a genome-scale metabolic model of Cetobacterium somerae ATCC BAA-474. It holds 5 reactions and 9 genes.
The model file names no subsystems; reactions are grouped by the subsystem or pathway that their identifiers have in BiGG, VMH, KEGG or MetaCyc, so a group may be only a fragment of its pathway.
The model names genes by KEGG entries, such as ful:C4N20_05160. These are probably homologs, not this organism's own genes.

- L-Ascorbate + Protein N-pros-phosphohistidine <-> L-Ascorbate 6-phosphate + Protein histidine in the cytosol. rxn07486 (EC 2.7.1.69), encoded by ful:C4N20_05160 or crn:CAR_c15250 or fmo:C4N19_11305 or carc:NY10_898 or bcir:C2I06_15950 or fva:FV113G1_02310.
- D-Mucic acid -> H2O + 5-Dehydro-4-deoxy-D-glucarate in the cytosol. D-galactarate hydro-lyase (EC 4.2.1.42), encoded by ful:C4N20_03555.
- D-Glucarate <-> 5-Dehydro-4-deoxy-D-glucarate + H2O in the cytosol. D-Glucarate hydro-lyase (EC 4.2.1.40), encoded by ful:C4N20_03530.
- Glucurone + 2 H2O + NAD <-> NADH + 3 H+ + D-Glucarate in the cytosol. D-Glucuronolactone:NAD+ oxidoreductase (EC 1.2.1.3), encoded by tme:Tmel_1830.
- D-Glucarate <-> 2-Dehydro-3-deoxy-D-glucarate + H2O in the cytosol. D-glucarate hydro-lyase (EC 4.2.1.40), encoded by ful:C4N20_03530.

Genes: ful:C4N20_05160, crn:CAR_c15250, fmo:C4N19_11305, carc:NY10_898, bcir:C2I06_15950, fva:FV113G1_02310, ful:C4N20_03530, ful:C4N20_03555, tme:Tmel_1830